Phosphonate and phosphinate metabolism in an organism or community that the file does not name
Subsystem of SRR9220596.asm1 (Gibbons-Lab/2021_microbiome_course_data), a genome-scale metabolic model of an organism or community that the file does not name. It holds 3 reactions and 1 gene.
The model file names no subsystems; reactions are grouped by the subsystem or pathway that their identifiers have in BiGG, VMH, KEGG or MetaCyc, so a group may be only a fragment of its pathway.

1. 2 aminoethylphosphonate pyruvate transaminase
   2-Aminoethylphosphonate + Pyruvate ⇌ L-Alanine + Phosphonoacetaldehyde + H+  (cytosol)

2. Phosphonoaldehyde dehydrogenase   NADH
   NADH + O2 + Phosphonoacetaldehyde ⇌ H2O + NAD+ + Phosphonoacetate  (cytosol)

3. Phosphonoacetate hydrolase
   H2O + Phosphonoacetate → Acetate + Phosphate  (cytosol)
   Genes: k141_46_100